One subsystem of FSW8-bin-2_model_KBase_model (celawson87/reverseEcology), a genome-scale metabolic model of an organism or community that the file does not name: 14 reactions and 16 genes.
The model file names no subsystems; reactions are grouped by the subsystem or pathway that their identifiers have in BiGG, VMH, KEGG or MetaCyc, so a group may be only a fragment of its pathway.

reaction | equation | compartment | EC | gene rule | PMID
L-Aspartic acid:oxygen oxidoreductase (deaminating) | H2O + O2 + L-Aspartate => NH3 + H2O2 + Oxaloacetate | cytosol_0 | 1.4.3.16, 1.4.3.2 | FSW8-bin-2.genome.CDS.1742 | -
L-Aspartate:2-oxoglutarate aminotransferase | 2-Oxoglutarate + L-Aspartate <=> L-Glutamate + Oxaloacetate | cytosol_0 | 2.6.1.1 | FSW8-bin-2.genome.CDS.2577 | -
L glutamine D fructose 6 phosphate isomerase deaminating | L-Glutamine + D-fructose-6-phosphate <=> L-Glutamate + D-Glucosamine phosphate | cytosol_0 | 2.6.1.16 | FSW8-bin-2.genome.CDS.2525 | -
S 1 pyrroline 5 carboxylate NAD oxidoreductase | 2 H2O + NAD + 1-Pyrroline-5-carboxylate <=> NADH + L-Glutamate + H+ | cytosol_0 | 1.5.1.12 | FSW8-bin-2.genome.CDS.2094 | -
L-Glutamate:NAD+ oxidoreductase (deaminating) | H2O + NAD + L-Glutamate <=> NADH + NH3 + 2-Oxoglutarate + H+ | cytosol_0 | 1.4.1.2, 1.4.1.3, 1.4.1.4 | FSW8-bin-2.genome.CDS.2079 or FSW8-bin-2.genome.CDS.2052 | -
4-Aminobutanoate:2-oxoglutarate aminotransferase | 2-Oxoglutarate + GABA <=> L-Glutamate + 4-Oxobutanoate | cytosol_0 | 2.6.1.19 | FSW8-bin-2.genome.CDS.2089 | -
L-Glutamate:ammonia ligase (ADP-forming) | ATP + NH3 + L-Glutamate => ADP + Phosphate + L-Glutamine + H+ | cytosol_0 | 6.3.1.2 | FSW8-bin-2.genome.CDS.1476 or FSW8-bin-2.genome.CDS.2368 | -
L-Glutamine amidohydrolase | H2O + L-Glutamine => NH3 + L-Glutamate | cytosol_0 | 3.5.1.2, 3.5.1.38, 6.3.5.4 | FSW8-bin-2.genome.CDS.1652 | -
L-Glutamate:NADP+ oxidoreductase (deaminating) | H2O + NADP + L-Glutamate <=> NADPH + NH3 + 2-Oxoglutarate + H+ | cytosol_0 | 1.4.1.3, 1.4.1.4 | FSW8-bin-2.genome.CDS.2052 or FSW8-bin-2.genome.CDS.2079 | -
L-Glutamate:NADP+ oxidoreductase (transaminating) | NADP + 2 L-Glutamate <=> NADPH + 2-Oxoglutarate + L-Glutamine + H+ | cytosol_0 | 1.4.1.13 | (FSW8-bin-2.genome.CDS.1572) and (FSW8-bin-2.genome.CDS.1573) | -
Carbon dioxide ammonia ligase ADP forming carbamate phosphorylating | H2O + 2 ATP + CO2 + NH3 <=> 2 ADP + Phosphate + 3 H+ + Carbamoylphosphate | cytosol_0 | 6.3.4.16, 6.3.4.16- | FSW8-bin-2.genome.CDS.2240 | -
L-Alanine:NAD+ oxidoreductase (deaminating) | H2O + NAD + L-Alanine <=> NADH + NH3 + Pyruvate + H+ | cytosol_0 | 1.4.1.1 | FSW8-bin-2.genome.CDS.1475 | -
L-Citrulline:L-aspartate ligase (AMP-forming) | ATP + L-Aspartate + Citrulline <=> PPi + AMP + 2 H+ + L-Argininosuccinate | cytosol_0 | 6.3.4.5 | FSW8-bin-2.genome.CDS.1866 | -
2 Nomega L argininosuccinate arginine lyase fumarate forming | L-Argininosuccinate <=> L-Arginine + Fumarate | cytosol_0 | 4.3.2.1 | FSW8-bin-2.genome.CDS.1522 | -

Genes: FSW8-bin-2.genome.CDS.1742, FSW8-bin-2.genome.CDS.1522, FSW8-bin-2.genome.CDS.2525, FSW8-bin-2.genome.CDS.2094, FSW8-bin-2.genome.CDS.2079, FSW8-bin-2.genome.CDS.2052, FSW8-bin-2.genome.CDS.2089, FSW8-bin-2.genome.CDS.1476, FSW8-bin-2.genome.CDS.2368, FSW8-bin-2.genome.CDS.2240, FSW8-bin-2.genome.CDS.1652, FSW8-bin-2.genome.CDS.1475, FSW8-bin-2.genome.CDS.2577, FSW8-bin-2.genome.CDS.1866, FSW8-bin-2.genome.CDS.1572, FSW8-bin-2.genome.CDS.1573

Subsystem: Alanine, aspartate and glutamate metabolism